HMR2 (ImNotaGit/MTA): Alanine, aspartate and glutamate metabolism
Organism: Homo sapiens
39 reactions and 40 genes.

- 1-pyrroline-5-carboxylate + 2 H2O + NAD+ → glutamate + H+ + NADH in the mitochondria. HMR_3822 (EC 1.5.1.12), encoded by ALDH4A1.
- AKG + H+ + NADH + NH3 ⇌ glutamate + H2O + NAD+ in the mitochondria. HMR_3802 (EC 1.4.1.3), encoded by GLUD1 or GLUD2.
- AKG + H+ + NADPH + NH3 ⇌ glutamate + H2O + NADP+ in the mitochondria. HMR_3804 (EC 1.4.1.3), encoded by GLUD1 or GLUD2.
- AKG + aspartate ⇌ glutamate + OAA in the mitochondria. HMR_3827 (EC 2.6.1.1), encoded by GOT2.
- AKG + alanine ⇌ glutamate + pyruvate in the mitochondria. HMR_4109 (EC 2.6.1.2), encoded by GPT2.
- 4-aminobutyrate + AKG ⇌ glutamate + succinate semialdehyde in the mitochondria. HMR_4693 (EC 2.6.1.19), encoded by ABAT.
- H2O + NADP+ + succinate semialdehyde → H+ + NADPH + succinate in the mitochondria. HMR_4287 (EC 1.2.1.16), encoded by LDHA.
- H2O + NAD+ + succinate semialdehyde → H+ + NADH + succinate in the mitochondria. HMR_4285 (EC 1.2.1.24, 1.2.1.16), encoded by ALDH5A1 or KIAA0319.
- glutamine + pyruvate → 2-oxoglutaramate + alanine in the mitochondria. HMR_4197 (EC 2.6.1.15, 2.6.1.63), encoded by AADAT or KYAT3.
- 2-oxoglutaramate + H2O → AKG + NH3 in the mitochondria. HMR_4115 (EC 3.5.1.3), encoded by NIT2.
- 3-sulfinoalanine + AKG → 3-sulfinylpyruvic acid + glutamate in the mitochondria. HMR_3865 (EC 2.6.1.1, 2.6.1.7), encoded by GOT2.
- AKG + tyrosine → 4-hydroxyphenylpyruvate + glutamate in the mitochondria. HMR_6780 (EC 2.6.1.5, 2.6.1.57, 2.6.1.1), encoded by GOT2 or TAT.
- GSSG + H+ + NADPH → 2 GSH + NADP+ in the mitochondria. HMR_3870 (EC 1.8.1.7), encoded by GSR.
- 2 ATP + CO2 + H2O + NH3 → 2 ADP + carbamoyl-phosphate + Pi in the mitochondria. HMR_3873 (EC 6.3.4.16), encoded by CPS1.
- 2 ATP + H+ + HCO3- + NH3 → 2 ADP + carbamoyl-phosphate + Pi in the mitochondria. HMR_8654 (EC 6.3.4.16), encoded by CPS1.
- glutamine + H2O → glutamate + NH3 in the mitochondria. HMR_3892 (EC 3.5.1.2, 3.5.1.38), encoded by GLS.
- GSSG + H+ + NADPH → 2 GSH + NADP+ in the cytosol. HMR_4118 (EC 1.8.1.7), encoded by GSR.
- 5-oxoproline + GSH ⇌ gamma-glutamylglutathione in the cytosol. HMR_6972 (EC 2.3.2.4), encoded by GGCT or GGACT.
- CoA + N-acetyl-L-asparagine ⇌ acetyl-CoA + asparagine in the mitochondria. HMR_6968 (EC 2.3.1.1), encoded by NAGS.
- acetyl-CoA + aspartate → CoA + N-acetyl-L-aspartate in the mitochondria. HMR_8626, no gene assigned.
- asparagine + H2O → aspartate + NH3 in the mitochondria. HMR_3862 (EC 3.4.19.5), encoded by ASRGL1 or ASPG.
- H2O + N-acetyl-L-asparagine ⇌ acetate + asparagine in the cytosol. HMR_6969 (EC 3.5.1.15), encoded by ASPA or ACY3.
- asparagine + H2O → aspartate + NH3 in the cytosol. HMR_4172 (EC 3.5.1.1, 3.5.1.38), encoded by ASRGL1 or ASPG.
- aspartate + ATP + citrulline → AMP + argininosuccinate + PPi in the cytosol. HMR_3811 (EC 6.3.4.5), encoded by ASS1.
- arginine + fumarate ⇌ argininosuccinate in the cytosol. HMR_3813 (EC 4.3.2.1), encoded by ASL or CRCP.
- AKG + aspartate ⇌ glutamate + OAA in the cytosol. HMR_3829 (EC 2.6.1.1), encoded by GOT1 or GOT1L1.
- ATP + glutamate + NH3 → ADP + glutamine + Pi in the cytosol. HMR_3890 (EC 6.3.1.2), encoded by GLUL or LGSN or GLULP4.
- glutamine + H2O → glutamate + NH3 in the cytosol. HMR_9802 (EC 3.5.1.2, 3.5.1.38), encoded by GLS2.
- AKG + alanine ⇌ glutamate + pyruvate in the cytosol. HMR_3899 (EC 2.6.1.2), encoded by GPT.
- glutamate → 4-aminobutyrate + CO2 in the cytosol. HMR_4690 (EC 4.1.1.15), encoded by GAD1 or GAD2.
- (S)-2-aminobutanoate + AKG ⇌ 2-oxobutyrate + glutamate in the cytosol. HMR_6970 (EC 2.6.1.2), encoded by GPT.
- glutamine + pyruvate → 2-oxoglutaramate + alanine in the cytosol. HMR_4196 (EC 2.6.1.15, 2.6.1.63), encoded by KYAT1.
- 2-oxoglutaramate + H2O → AKG + NH3 in the cytosol. HMR_4114 (EC 3.5.1.3), encoded by NIT2.
- D-alanine ⇌ alanine in the cytosol. HMR_7642, encoded by PLPBP.
- aspartate + ATP + glutamine + H2O → AMP + asparagine + glutamate + PPi in the cytosol. HMR_3903 (EC 6.3.5.4), encoded by ASNS.
- aspartate → fumarate + NH3 in the cytosol. HMR_3831 (EC 4.3.1.1), encoded by FH.
- (S)-2-aminobutanoate + 5-oxoproline ⇌ gamma-L-glutamyl-L-alpha-aminobutyrate in the cytosol. HMR_6971 (EC 2.3.2.4), encoded by GGCT or GGACT.
- D-aspartate + H2O + O2 → H2O2 + NH3 + OAA in the peroxisome. HMR_7641 (EC 1.4.3.1), encoded by DDO.
- H2O + N-acetyl-L-aspartate → acetate + aspartate in the cytosol. HMR_8628 (EC 3.5.1.15), encoded by ASPA or ACY3.